One subsystem of Vibrio parahaemolyticus RIMD 2210633 SEED model (ModelSEED/ProjectNotebooks), a genome-scale metabolic model of Vibrio parahaemolyticus RIMD 2210633: 3 reactions and 6 genes.

reaction | equation | compartment | EC | gene rule | PMID
3-Phospho-D-glycerate:NAD+ 2-oxidoreductase | NAD + 3-Phosphoglycerate <-> NADH + H+ + 3-Phosphonooxypyruvate | cytosol | 1.1.1.95 | (peg.2593) or (peg.2914) | -
3-Phosphoserine:2-oxoglutarate aminotransferase | 2-Oxoglutarate + phosphoserine <-> L-Glutamate + 3-Phosphonooxypyruvate | cytosol | 2.6.1.52 | peg.1247 | -
L-O-Phosphoserine phosphohydrolase | H2O + phosphoserine -> Phosphate + L-Serine + H+ | cytosol | 3.1.3.3 | (peg.2431) or (peg.3173) or (peg.3429) | -

Subsystem: Serine Biosynthesis